One subsystem of AGORA 1.03 Campylobacter jejuni jejuni 81-176, a genome-scale metabolic model of Campylobacter jejuni jejuni 81-176: 11 reactions and 11 genes.

- 2 ATP + L-glutamine + H2O + Bicarbonate -> 2 ADP + Carbamoyl phosphate + L-glutamate(1-) + 2 H+ + phosphate in the cytosol. Carbamoyl-Phosphate Synthase (Glutamine-Hydrolysing) (EC 6.3.5.5), encoded by 6666666.58933.peg.1476 and 6666666.58933.peg.326.
- L-aspartate(1-) + Carbamoyl phosphate -> N-Carbamoyl-L-aspartate + H+ + phosphate in the cytosol. aspartate carbamoyltransferase (EC 2.1.3.2), encoded by 6666666.58933.peg.1111.
- (S)-dihydroorotate + H2O <-> N-Carbamoyl-L-aspartate + H+ in the cytosol. Dihydroorotase (EC 3.5.2.3), encoded by 6666666.58933.peg.306.
- ATP + L-glutamine + H2O + UTP -> ADP + CTP + L-glutamate(1-) + 2 H+ + phosphate in the cytosol. CTP Synthase (Glutamine) (EC 6.3.4.2), encoded by 6666666.58933.peg.79.
- (S)-dihydroorotate + Ubiquinone-8 -> Orotate + Ubiquinol-8 in the cytosol. dihydoorotic acid dehydrogenase (quinone8), encoded by 6666666.58933.peg.827.
- Orotate + 5-Phospho-alpha-D-ribose 1-diphosphate -> Orotidine 5-phosphate + Diphosphate in the cytosol. Orotidine-5-phosphate pyrophosphate phosphoribosyltransferase, encoded by 6666666.58933.peg.278.
- H+ + Orotidine 5-phosphate -> CO2 + UMP in the cytosol. Orotidine-5-Phosphate Decarboxylase (EC 4.1.1.23), encoded by 6666666.58933.peg.425.
- (S)-dihydroorotate + Menaquinone 8 -> Menaquinol 8 + Orotate in the cytosol. dihydroorotic acid (menaquinone-8), encoded by 6666666.58933.peg.827.
- (S)-dihydroorotate + Fumarate -> Orotate + Succinate in the cytosol. Fumarate dependent DHORD (EC 1.3.98.1), no gene assigned.
- (S)-dihydroorotate + O2 -> Hydrogen peroxide + Orotate in the cytosol. (S)-Dihydroorotateoxygen oxidoreductase (EC 1.3.99.11), encoded by 6666666.58933.peg.827.
- alpha-D-Ribose 5-phosphate + uracil <-> H2O + Pseudouridine 5-phosphate in the cytosol. yUMP synthetase, encoded by (6666666.58933.peg.846 and 6666666.58933.peg.1115) or (6666666.58933.peg.1291).

Genes: 6666666.58933.peg.1111, 6666666.58933.peg.1476, 6666666.58933.peg.326, 6666666.58933.peg.79, 6666666.58933.peg.827, 6666666.58933.peg.306, 6666666.58933.peg.425, 6666666.58933.peg.278, 6666666.58933.peg.846, 6666666.58933.peg.1115, 6666666.58933.peg.1291

Subsystem: Pyrimidine synthesis